Starch and sucrose metabolism in an organism or community that the file does not name
Subsystem of target_model_Cluster34_linaridin_t1pks (kaist-sbml/gem), a genome-scale metabolic model of an organism or community that the file does not name. It holds 6 reactions and 10 genes.

1. Dextrin 6-alpha-D-glucanohydrolase (R01791)
   H2O <=> alpha-D-glucose + Starch  (cytoplasm)
   Genes: SAP1_RS00950 or SAP1_RS33180 or SAP1_RS33525 or SAP1_RS10215

2. protein-Npi-phospho-L-histidine:sugar phosphotransferase (R00811)
   Sucrose + Protein <=> Protein + sucrose 6(F)-phosphate(2-)  (cytoplasm)
   Genes: SAP1_RS20335

3. protein-N(pi)-phosphohistidine:maltose 6'-phosphotransferase (R04111)
   Protein + Maltose <=> maltose 6'-phosphate(2-) + Protein  (cytoplasm)
   Genes: SAP1_RS20335

4. rxn11965 (R02780)
   Protein + Trehalose <=> alpha,alpha'-Trehalose 6-phosphate + Protein  (cytoplasm)
   Genes: SAP1_RS20335

5. 1,4-(1,3;1,4)-beta-D-glucan 4-glucanohydrolase (R02886)
   H2O <=> Cellulose + Cellobiose  (cytoplasm)
   Genes: SAP1_RS35530 or SAP1_RS26985 or SAP1_RS09815 or SAP1_RS09810

6. D-xylose xylohydrolase (R01433)
   H2O <=> D-Xylose + 1,4-beta-D-Xylan  (cytoplasm)
   Genes: SAP1_RS07760